One subsystem of Model Exported from COBRA Toolbox (emilpaulitz/PCM), a genome-scale metabolic model of an organism or community that the file does not name: 20 reactions.

1. PigmentPool (biomass)
   0.1305 beta-Carotene + [PR010401] Chlorophyll_a + 0.3212 [PR010401] Chlorophyll_b + 0.1 (3Z)-Phytochromobilin + 0.0112 Zeaxanthin + 0.0112 Antheraxanthin + 0.1497 Lutein + 0.0596 neoxanthin + 0.0112 Violaxanthin + 0.1 epsilon-Carotene + 0.1 7,8-Dihydro-beta-carotene => Pigments  (chloroplast)

2. BiomassRxn (biomass)
   5 H2O, water + 10 Adenosine 5-triphosphate + 6 NADPH + 2.5 O2, oxygen + Glucose + 5 H+, proton + Lipid + NAD+ + Nucleotides lump metabolite + Secondary metabolites and precursors prod. in chloroplast + Pigments + Proteins + Starch, X+5 glucose units => 5 NADP+ + 10 Adenosine 5-diphosphate + 10 Orthophosphate  (chloroplast)

3. ProteinPool (biomass)
   0.301 L-Alanyl-tRNA + 0.225 L-Lysyl-tRNA + 0.377 L-Leucyl-tRNA + 0.262 L-Arginyl-tRNA(Arg) + 0.147 Glutaminyl-tRNA + 0.267 Glycyl-tRNA(Gly) + 0.094 L-Methionyl-tRNA + 0.341 L-Seryl-tRNA(Ser) + 0.257 L-Valyl-tRNA(Val) + 0.122 L-Prolyl-tRNA(Pro) + 0.105 L-Tyrosyl-tRNA(Tyr) + 0.209 L-Aspartyl-tRNA(Asp) + 0.252 L-Glutamyl-tRNA(Glu) + 0.094 L-Histidyl-tRNA(His) + 0.192 L-Threonyl-tRNA(Thr) + 0.073 L-Cysteinyl-tRNA(Cys) + 0.194 L-Isoleucyl-tRNA(Ile) + 0.162 L-Asparaginyl-tRNA(Asn) + 0.156 L-Phenylalanyl-tRNA(Phe) + 0.502 L-Tryptophanyl-tRNA(Trp) => 0.105 tRNA(Tyr) + 0.301 tRNA(Ala) + 0.262 tRNA(Arg) + 0.162 tRNA(Asn) + 0.209 tRNA(Asp) + 0.073 tRNA(Cys) + 0.147 tRNA(Gln) + 0.267 tRNA(Gly) + 0.094 tRNA(His) + 0.194 tRNA(Ile) + 0.377 tRNA(Leu) + 0.225 tRNA(Lys) + 0.094 tRNA(Met) + 0.156 tRNA(Phe) + 0.122 tRNA(Pro) + 0.341 tRNA(Ser) + 0.192 tRNA(Thr) + 0.502 tRNA(Trp) + 0.257 tRNA(Val) + Proteins + 0.252 tRNA(Glu)  (chloroplast)

4. ATP pyrophosphohydrolase, EC 3.1.4.1, 3.6.1.8, 3.6.1.9
   H2O, water + Adenosine 5-triphosphate + 0.447799 prot_standard => Adenosine 5-monophosphate + Diphosphate, Pyrophosphate + H+, proton  (chloroplast)

5. NADPH:NAD+ oxidoreductase, EC 1.6.1.1, 1.6.1.2, 1.6.1.3
   NADPH + NAD+ + 0.447799 prot_standard => NADH + NADP+  (chloroplast)

6. NADPH:NAD+ oxidoreductase (reversible), EC 1.6.1.1, 1.6.1.2, 1.6.1.3
   NADH + NADP+ + 0.447799 prot_standard => NADPH + NAD+  (chloroplast)

7. Convert general glucose to alpha-glucose
   Glucose + 0.447799 prot_standard => alpha-D-Glucose  (chloroplast)

8. Convert general glucose to beta-glucose
   Glucose + 0.447799 prot_standard => beta-D-Glucose  (chloroplast)

9. Pool for B6 vitamers
   Pyridoxal phosphate + Pyridoxal + Pyridoxine + Pyridoxamine + Pyridoxine phosphate + Pyridoxamine phosphate => B6 vitamers  (chloroplast)

10. Pool for B6 vitamers (reversible)
   B6 vitamers => Pyridoxal phosphate + Pyridoxal + Pyridoxine + Pyridoxamine + Pyridoxine phosphate + Pyridoxamine phosphate  (chloroplast)

11. precursorPool (biomass)
   B6 vitamers [chloroplast] + 0.1 FAD; Flavin adenine dinucleotide [chloroplast] + 0.1 Glutathione [chloroplast] + 0.1 FMN; Riboflavin-5-phosphate [chloroplast] + 0.1 5,6,7,8-Tetrahydrofolate [chloroplast] + 0.1 Riboflavin [cytosol] + 0.1 Geranyl_diphosphate [chloroplast] + 0.1 Geranylgeranyl_diphosphate [chloroplast] + 0.1 4-Aminobenzoate; p-ABA [cytosol] + 0.1 Isochorismate [cytosol] + 0.1 Thiamin monophosphate [chloroplast] + 0.1 Phylloquinone [chloroplast] + 0.1 alpha-Tocopherol [cytosol] + 0.1 Tetrahydropteroyltri-L-glutamate [chloroplast] + 0.1 S-Sulfo-L-cysteine [chloroplast] + 0.1 ent-Kaurene [cytosol] + 0.1 Strigol [cytosol] + 0.1 Plastoquinone-9 [chloroplast] + 0.1 Xanthoxin [cytosol] + 0.1 trans-Zeatin riboside [cytosol] + 0.1 Isoprene [chloroplast] + 0.1 Melatonin precursor export pseudo metabolite [chloroplast] => Secondary metabolites and precursors prod. in chloroplast [chloroplast]

12. precursorPool (biomass) (reversible)
   Secondary metabolites and precursors prod. in chloroplast [chloroplast] => B6 vitamers [chloroplast] + 0.1 FAD; Flavin adenine dinucleotide [chloroplast] + 0.1 Glutathione [chloroplast] + 0.1 FMN; Riboflavin-5-phosphate [chloroplast] + 0.1 5,6,7,8-Tetrahydrofolate [chloroplast] + 0.1 Riboflavin [cytosol] + 0.1 Geranyl_diphosphate [chloroplast] + 0.1 Geranylgeranyl_diphosphate [chloroplast] + 0.1 4-Aminobenzoate; p-ABA [cytosol] + 0.1 Isochorismate [cytosol] + 0.1 Thiamin monophosphate [chloroplast] + 0.1 Phylloquinone [chloroplast] + 0.1 alpha-Tocopherol [cytosol] + 0.1 Tetrahydropteroyltri-L-glutamate [chloroplast] + 0.1 S-Sulfo-L-cysteine [chloroplast] + 0.1 ent-Kaurene [cytosol] + 0.1 Strigol [cytosol] + 0.1 Plastoquinone-9 [chloroplast] + 0.1 Xanthoxin [cytosol] + 0.1 trans-Zeatin riboside [cytosol] + 0.1 Isoprene [chloroplast] + 0.1 Melatonin precursor export pseudo metabolite [chloroplast]

13. nucelotidePool (biomass)
   0.31 dATP + 0.18 dGTP + 0.19 dCTP + 0.16 dTTP + 0.16 dUTP => Nucleotides lump metabolite  (chloroplast)

14. nucelotidePool (biomass) (reversible)
   Nucleotides lump metabolite => 0.31 dATP + 0.18 dGTP + 0.19 dCTP + 0.16 dTTP + 0.16 dUTP  (chloroplast)

15. Magnesium Exchange
   Magnesium_cation [cytosol] => Magnesium_cation [chloroplast]

16. Magnesium Exchange (reversible)
   Magnesium_cation [chloroplast] => Magnesium_cation [cytosol]

Boundary reactions, chloroplast, leaves the system: H2O, water; H+, proton; beta-Ionone; (2E,4E,6E)-7-Hydroxy-4-methylhepta-2,4,6-trienal.

Subsystem: pseudo reaction